O-Antigen nucleotide sugar biosynthesis - Wolbachia endosymbiont of Diaphorina citri
KEGG pathway wenc00541
Organism: Wolbachia endosymbiont of Diaphorina citri (Prokaryotes > Bacteria > Alphaproteobacteria > Wolbachia)
Projected from a reference pathway through KEGG orthologs, so not all of it need apply to this organism.
Only part of this genome's gene assignments is listed here.
Class: Metabolism > Glycan biosynthesis and metabolism

## Reactions
* N-Acetyl-alpha-D-glucosamine 1-phosphate => UDP-N-acetyl-alpha-D-glucosamine. UTP + N-Acetyl-alpha-D-glucosamine 1-phosphate <=> Diphosphate + UDP-N-acetyl-alpha-D-glucosamine (R00416, EC 2.7.7.23). Catalysed by bifunctional UDP-N-acetylglucosamine pyrophosphorylase / glucosamine-1-phosphate N-acetyltransferase: FK497_01765.
